Lactobacillus salivarius strain KLF004 (Tjmoutinho/Lactobacillus), a genome-scale metabolic model of Ligilactobacillus salivarius: subsystems with one or two reactions
The model file names no subsystems; reactions are grouped by the subsystem or pathway that their identifiers have in BiGG, VMH, KEGG or MetaCyc, so a group may be only a fragment of its pathway.

Sphingolipid metabolism
- H2O + LacCer ⇌ Galactose + Glucocerebroside in the cytosol. beta-D-Galactosyl-1,4-beta-D-glucosylceramide galactohydrolase (EC 3.2.1.23), encoded by 1624__SBML_DOTZSBML_DOT__peg_._1546.
- H2O + LacCer ⇌ beta D-Galactose + Glucocerebroside in the cytosol. beta-D-Galactosyl-1,4-beta-D-glucosylceramide galactohydrolase (EC 3.2.1.23), encoded by 1624__SBML_DOTZSBML_DOT__peg_._1546.

Benzoate degradation
- NADP + (S)-3-Hydroxybutyryl-CoA ⇌ NADPH + H+ + Acetoacetyl-CoA in the cytosol. (S)-3-Hydroxybutanoyl-CoA:NADP+ oxidoreductase (EC 1.1.1.157), encoded by 1624__SBML_DOTZSBML_DOT__peg_._53 or 1624__SBML_DOTZSBML_DOT__peg_._53.
- H+ + 4-Carboxymuconolactone → CO2 + 3-oxoadipate-enol-lactone in the cytosol. 4-Carboxymuconolactone carboxy-lyase (EC 4.1.1.44), encoded by 1624__SBML_DOTZSBML_DOT__peg_._1449.

Limonene and pinene degradation
- H2O + NAD + trans-2-Methyl-5-isopropylhexa-2,5-dienal ⇌ NADH + 2 H+ + trans-2-Methyl-5-isopropylhexa-2,5-dienoic acid in the cytosol. trans-2-Methyl-5-isopropylhexa-2,5-dienal dehydrogenase (EC 1.2.1.-), encoded by 1624__SBML_DOTZSBML_DOT__peg_._317.
- H2O + NAD + cis-2-Methyl-5-isopropylhexa-2,5-dienal ⇌ NADH + 2 H+ + cis-2-Methyl-5-isopropylhexa-2,5-dienoic acid in the cytosol. cis-2-Methyl-5-isopropylhexa-2,5-dienal dehydrogenase (EC 1.2.1.-), encoded by 1624__SBML_DOTZSBML_DOT__peg_._317.

S-adenosyl-L-methionine cycle I
- S-Ribosylhomocysteine → Homocysteine + 4-5-dihydroxy-2-3-pentanedione in the cytosol. S-ribosylhomocysteine lyase (EC 4.4.1.21), encoded by 1624__SBML_DOTZSBML_DOT__peg_._1273.

glycerol-3-phosphate to cytochrome bo oxidase electron transfer
- Glycerol-3-phosphate + Ubiquinone-8 → Glycerone-phosphate + Ubiquinol-8 in the cytosol. sn-glycerol 3-phosphate:ubiquinone-8 oxidoreductase (EC 1.1.5.3, 1.1.99.5), encoded by 1624__SBML_DOTZSBML_DOT__peg_._1467.
- Glycerol-3-phosphate + 2-Demethylmenaquinone 8 → Glycerone-phosphate + 2-Demethylmenaquinol 8 in the cytosol. anaerobic glycerol-3-phosphate dehydrogenase (EC 1.1.5.3, 1.1.99.5), encoded by 1624__SBML_DOTZSBML_DOT__peg_._1467.

(aminomethyl)phosphonate degradation
- H2O + PPi → 2 Phosphate + H+ in the cytosol. diphosphate phosphohydrolase (EC 3.6.1.1), encoded by 1624__SBML_DOTZSBML_DOT__peg_._989.

beta-Alanine metabolism
- H2O + N-Acetyl-beta-alanine ⇌ Acetate + beta-Alanine in the cytosol. N-Acetyl-beta-alanine amidohydrolase (EC 3.5.1.21), encoded by 1624__SBML_DOTZSBML_DOT__peg_._202.
- beta-Alanyl-CoA ⇌ NH3 + Acrylyl-CoA in the cytosol. beta-alanyl-CoA ammonia-lyase (acryloyl-CoA-forming) (EC 4.3.1.6), encoded by 1624__SBML_DOTZSBML_DOT__peg_._1738 or 1624__SBML_DOTZSBML_DOT__peg_._311.

Phosphonate and phosphinate metabolism
- CTP + Ciliatine ⇌ PPi + H+ + CMPciliatine in the cytosol. CTP:ethanolamine-phosphate cytidylyltransferase (EC 2.7.7.14), encoded by 1624__SBML_DOTZSBML_DOT__peg_._1940.

Ascorbate and aldarate metabolism
- D-Mucic acid → H2O + 5-Dehydro-4-deoxy-D-glucarate in the cytosol. galactarate hydro-lyase (5-dehydro-4-deoxy-D-glucarate-forming) (EC 4.2.1.42), encoded by 1624__SBML_DOTZSBML_DOT__peg_._939.
- Phosphate + H+ + GDP-L-galactose ⇌ GDP + L-Galactose 1-phosphate in the cytosol. rxn07493 (EC 2.7.7.-, 2.7.7.69), encoded by 1624__SBML_DOTZSBML_DOT__peg_._2090.

2-deoxy-D-glucose 6-phosphate degradation
- NAD + 2-Deoxy-D-gluconate ⇌ NADH + H+ + 3-Dehydro-2-deoxy-D-gluconate in the cytosol. 2-deoxy-D-gluconate 3-dehydrogenase (EC 1.1.1.125), encoded by 1624__SBML_DOTZSBML_DOT__peg_._519.

pyruvate fermentation to opines
- H2O + NAD + beta-Alanopine ⇌ NADH + Pyruvate + H+ + beta-Alanine in the cytosol. N-(D-1-carboxyethyl)-beta-alanine:NAD+ oxidoreductase (beta-alanine-forming) (EC 1.5.1.26), encoded by 1624__SBML_DOTZSBML_DOT__peg_._2093.

L-proline biosynthesis II (from arginine)
- H2O + 2 H+ + Citrulline ⇌ CO2 + NH3 + Ornithine in the cytosol. L-Citrulline N5-carbamoyldihydrolase (EC 3.5.1.20), encoded by 1624__SBML_DOTZSBML_DOT__peg_._1718 or 1624__SBML_DOTZSBML_DOT__peg_._2121 or 1624__SBML_DOTZSBML_DOT__peg_._531.

poly(ribitol phosphate) wall teichoic acid biosynthesis I (B. subtilis)
- UDP-N-acetyl-D-mannosamine + Undecaprenyl diphospho N-acetyl-glucosamine ⇌ UDP + N-Acetyl-beta-D-mannosaminyl-1,4-N-acetyl-D- glucosaminyldiphosphoundecaprenol in the cytosol. UDP-N-acetyl-D-mannosamine:N-acetyl-beta-D-glucosaminyldiphosphoundecaprenol beta-1,4-N-acetylmannosaminyltransferase (EC 2.4.1.187), encoded by 1624__SBML_DOTZSBML_DOT__peg_._462.

fructan biosynthesis
- 2 Sucrose ⇌ D-Glucose + 1F-beta-D-Fructosylsucrose in the cytosol. sucrose:sucrose 1'-beta-D-fructosyltransferase (EC 2.4.1.99), encoded by 1624__SBML_DOTZSBML_DOT__peg_._461.

glycerol degradation I
- Glycerol [cytosol] ⇌ Glycerol [extracellular]. glycerol transport in/out via diffusion reversible, encoded by 1624__SBML_DOTZSBML_DOT__peg_._1241 or 1624__SBML_DOTZSBML_DOT__peg_._1466 or 1624__SBML_DOTZSBML_DOT__peg_._655.

citrate lyase activation
- ATP + Dephospho-CoA ⇌ Adenine + 2'-(5''-triphosphoribosyl)-3'-dephospho-CoA in the cytosol. ATP:3'-dephospho-CoA 5-triphosphoribosyltransferase (EC 2.4.2.52, 2.7.8.25), encoded by 1624__SBML_DOTZSBML_DOT__peg_._1571.

Butirosin and neomycin biosynthesis
- NADH + FMN + 2 H+ → NAD + FMNH2 in the cytosol. FMNH2:NAD+ oxidoreductase (EC 1.5.1.-, 1.5.1.29, 1.5.1.39), encoded by 1624__SBML_DOTZSBML_DOT__peg_._236 or 1624__SBML_DOTZSBML_DOT__peg_._237.

Clavulanic acid biosynthesis
- L-Arginine + Glyceraldehyde3-phosphate ⇌ Phosphate + H+ + L-N2-(2-Carboxyethyl)arginine in the cytosol. rxn03762 (EC 2.5.1.66), encoded by 1624__SBML_DOTZSBML_DOT__peg_._1441 or 1624__SBML_DOTZSBML_DOT__peg_._349.

Riboflavin metabolism
- ATP + Riboflavin ⇌ ADP + FMN + H+ in the cytosol. ATP:riboflavin 5'-phosphotransferase (EC 2.7.1.26), encoded by 1624__SBML_DOTZSBML_DOT__peg_._1042 and 1624__SBML_DOTZSBML_DOT__peg_._1042.
- ATP + FMN → PPi + FAD in the cytosol. ATP:FMN adenylyltransferase (EC 2.7.7.2), encoded by 1624__SBML_DOTZSBML_DOT__peg_._1042 and 1624__SBML_DOTZSBML_DOT__peg_._1042.

Aminobenzoate degradation
- H2O + Benzamide → NH3 + Benzoate in the cytosol. Acylamide aminohydrolase (EC 3.5.1.4), encoded by 1624__SBML_DOTZSBML_DOT__peg_._593.
- H2O + 4-Nitrophenyl phosphate → Phosphate + PNP in the cytosol. 4-Nitrophenyl phosphate phosphohydrolase (EC 3.1.3.1, 3.1.3.2, 3.1.3.41), encoded by 1624__SBML_DOTZSBML_DOT__peg_._1554.

acetyl-CoA fermentation to butanoate II
- NADP + 3-Hydroxybutanoyl-CoA ⇌ NADPH + 2 H+ + Acetoacetyl-CoA in the cytosol. (S)-3-Hydroxybutanoyl-CoA:NADP+ oxidoreductase (EC 1.1.1.157, 1.1.1.36), encoded by 1624__SBML_DOTZSBML_DOT__peg_._53.

Synthesis and degradation of ketone bodies
- H2O + Acetyl-CoA + Acetoacetyl-CoA → CoA + H+ + HMG-CoA in the cytosol. acetyl-CoA:acetoacetyl-CoA C-acetyltransferase (thioester-hydrolysing, carboxymethyl-forming) (EC 2.3.3.10, 4.1.3.5), encoded by 1624__SBML_DOTZSBML_DOT__peg_._846.

Ether lipid metabolism
- CMP + 2 H+ + Plasmenylethanolamine ⇌ CDPethanolamine + 1-Alkenyl-2-acylglycerol in the cytosol. rxn07261 (EC 2.7.8.1), encoded by 1624__SBML_DOTZSBML_DOT__peg_._796.
- CDPethanolamine + 1-Alkyl-2-acylglycerol ⇌ CMP + 2 H+ + 1-Alkyl-2-acylglycerophosphoethanolamine in the cytosol. CDPethanolamine:1-alkyl-2-acylglycerol ethanolaminephosphotransferase (EC 2.7.8.1), encoded by 1624__SBML_DOTZSBML_DOT__peg_._796.

Lipoic acid metabolism
- ATP + Lipoate ⇌ PPi + Lipoyl-AMP in the cytosol. ATP:lipoate adenylyltransferase (EC 2.7.7.63), encoded by 1624__SBML_DOTZSBML_DOT__peg_._39.

succinoglycan biosynthesis
- UDP-galactose + Undecaprenylphosphate ⇌ UMP + alpha-D-Galactosyl-diphosphoundecaprenol in the cytosol. UDP galactose:undecaprenyl-phosphate galactose phosphotransferase (EC 2.7.8.6), encoded by 1624__SBML_DOTZSBML_DOT__peg_._922.

superpathway of chorismate metabolism
- H2O + GTP → Formate + H+ + 7,8-Dihydroneopterin 3'-triphosphate in the cytosol. GTP 7,8-8,9-dihydrolase (EC 3.5.4.16), encoded by 1624__SBML_DOTZSBML_DOT__peg_._1816.
- 1-4-Dihydroxy-2-naphthoate + Farnesylfarnesylgeraniol → CO2 + PPi + 2-Demethylmenaquinol 8 in the cytosol. 1,4-dihydroxy-2-naphthoate octaprenyltransferase (EC 2.5.1.74), no gene assigned.

Polycyclic aromatic hydrocarbon degradation
- H2O + NAD + 1-Hydroxy-2-naphthaldehyde ⇌ NADH + 2 H+ + 1-Hydroxy-2-naphthoate in the cytosol. rxn03921 (EC 1.2.1.-), encoded by 1624__SBML_DOTZSBML_DOT__peg_._317.
- H2O + NAD + o-Formylbenzoic acid ⇌ NADH + 2 H+ + Phthalate in the cytosol. 2-formylbenzoate:NAD+ oxidoreductase (EC 1.2.1.78), encoded by 1624__SBML_DOTZSBML_DOT__peg_._317.

Lysine degradation
- 2-Oxo-6-aminocaproate → H2O + H+ + delta1-Piperideine-2-carboxylate in the cytosol. 6-Amino-2-oxohexanoate cyclation, no gene assigned.
- H2O + NADP + Lysopine ⇌ NADPH + Pyruvate + L-Lysine + H+ in the cytosol. N2-(D-1-carboxylethyl)-L-lysine:NADP+ oxidoreductase (L-lysine-forming) (EC 1.5.1.16), encoded by 1624__SBML_DOTZSBML_DOT__peg_._464.

Chloroalkane and chloroalkene degradation
- NAD + trans-3-Chloro-2-propene-1-ol ⇌ NADH + H+ + 3-Chloroallyl aldehyde in the cytosol. trans-3-Chloro-2-propene-1-ol:NAD+ oxidoreductase (EC 1.1.1.1), encoded by 1624__SBML_DOTZSBML_DOT__peg_._1445 or 1624__SBML_DOTZSBML_DOT__peg_._577.
- NAD + cis-3-Chloro-2-propene-1-ol ⇌ NADH + H+ + cis-3-Chloroallyl aldehyde in the cytosol. cis-3-Chloro-2-propene-1-ol:NAD+ oxidoreductase (EC 1.1.1.1), encoded by 1624__SBML_DOTZSBML_DOT__peg_._1445 or 1624__SBML_DOTZSBML_DOT__peg_._577.

Flavone and flavonol biosynthesis
- S-Adenosyl-L-methionine + Apigenin ⇌ S-Adenosyl-homocysteine + H+ + Acacetin in the cytosol. S-Adenosyl-L-methionine:5,7,4'-trihydroxyflavone 4'-O-methyltransferase (EC 2.1.1.75), encoded by 1624__SBML_DOTZSBML_DOT__peg_._1800.

Butanoate metabolism
- ACTN ⇌ (S)-Acetoin in the cytosol. (R)-Acetoin racemase (EC 5.1.2.4), encoded by 1624__SBML_DOTZSBML_DOT__peg_._538.

rubber biosynthesis
- Isopentenyldiphosphate + Farnesyldiphosphate → PPi + H+ + trans,trans,cis-Geranylgeranyl diphosphate in the cytosol. Farnesyl diphosphate:Isopentenyl diphosphate farnesyl cistransferase (EC 2.5.1.-), encoded by 1624__SBML_DOTZSBML_DOT__peg_._1030.

Nitrogen metabolism
- H2O + NADP + Nitrite ⇌ NADPH + H+ + Nitrate in the cytosol. nitrite:NADP+ oxidoreductase (EC 1.7.1.2, 1.7.1.3), encoded by 1624__SBML_DOTZSBML_DOT__peg_._854.

sophoraflavanone G biosynthesis
- DMAPP + Leachianone G ⇌ PPi + H+ + Sophoraflavanone G in the cytosol. dimethylallyl-diphosphate:leachianone-G 2''-dimethylallyltransferase (EC 2.5.1.71), encoded by 1624__SBML_DOTZSBML_DOT__peg_._818.

glycerol degradation V
- Phosphoenolpyruvate + Glycerone ⇌ Pyruvate + Glycerone-phosphate in the cytosol. Phosphoenolpyruvate:glycerone phosphotransferase (EC 2.7.1.121), encoded by 1624__SBML_DOTZSBML_DOT__peg_._1240 or 1624__SBML_DOTZSBML_DOT__peg_._1240 or 1624__SBML_DOTZSBML_DOT__peg_._1239 or 1624__SBML_DOTZSBML_DOT__peg_._1238.

heterolactic fermentation
- NAD + 6-Phospho-D-gluconate ⇌ NADH + CO2 + D-Ribulose5-phosphate in the cytosol. rxn11040 (EC 1.1.1.343, 1.1.1.44), encoded by 1624__SBML_DOTZSBML_DOT__peg_._379.

ATP biosynthesis
- ADP [cytosol] + Phosphate [cytosol] + 4 H+ [extracellular] ⇌ H2O [cytosol] + ATP [cytosol] + 3 H+ [cytosol]. F(1)-ATPase (EC 3.6.3.14, 7.1.2.2), encoded by 1624__SBML_DOTZSBML_DOT__peg_._1864 and 1624__SBML_DOTZSBML_DOT__peg_._1865 and 1624__SBML_DOTZSBML_DOT__peg_._1866 and 1624__SBML_DOTZSBML_DOT__peg_._1867 and 1624__SBML_DOTZSBML_DOT__peg_._1868.

Citrate cycle (TCA cycle)
- L-Malate ⇌ H2O + Fumarate in the cytosol. (S)-malate hydro-lyase (fumarate-forming) (EC 4.2.1.2), encoded by 1624__SBML_DOTZSBML_DOT__peg_._1549.

Lipopolysaccharide biosynthesis
- CTP + KDO → PPi + H+ + CMP-KDO in the cytosol. CTP:3-deoxy-D-manno-octulosonate cytidylyltransferase (EC 2.7.7.38), encoded by 1624__SBML_DOTZSBML_DOT__peg_._1031.

superpathway of methylglyoxal degradation
- D-Lactate + Ubiquinone-8 → Pyruvate + Ubiquinol-8 in the cytosol. D-lactate dehydrogenase (EC 1.1.-.-, 1.1.2.4, 1.1.5.-), encoded by 1624__SBML_DOTZSBML_DOT__peg_._314 or 1624__SBML_DOTZSBML_DOT__peg_._559.

aerobic respiration I (cytochrome c)
- NADH + H+ + Ubiquinone-8 → NAD + Ubiquinol-8 in the cytosol. dihydronicotinamide adenine dinucleotide-coenzyme Q reductase (EC 1.6.5.2, 1.6.5.3, 1.6.5.9), encoded by 1624__SBML_DOTZSBML_DOT__peg_._1365 or 1624__SBML_DOTZSBML_DOT__peg_._1730 or 1624__SBML_DOTZSBML_DOT__peg_._55.

lactose degradation II
- H2O + 3-Ketolactose ⇌ beta-D-Glucose + 3-Keto-beta-D-galactose in the cytosol. 3-Ketolactose galactohydrolase (EC 3.2.1.23), encoded by 1624__SBML_DOTZSBML_DOT__peg_._1546.

Toluene degradation
- NAD + (Hydroxymethylphenyl)succinyl-CoA ⇌ NADH + H+ + Benzoylsuccinyl-CoA in the cytosol. (3S)-3-Hydroxyacyl-CoA:NAD+ oxidoreductase (EC 1.1.1.35), encoded by 1624__SBML_DOTZSBML_DOT__peg_._53.

Carotenoid biosynthesis
- Violaxanthin ⇌ Neoxanthin in the cytosol. violaxanthin-neoxanthin isomerase (epoxide-opening) (EC 5.3.99.9), encoded by 1624__SBML_DOTZSBML_DOT__peg_._1009 or 1624__SBML_DOTZSBML_DOT__peg_._230 or 1624__SBML_DOTZSBML_DOT__peg_._455 or 1624__SBML_DOTZSBML_DOT__peg_._910.
- 9'-cis-Neoxanthin ⇌ 9-cis-Violaxanthin in the cytosol. violaxanthin-neoxanthin isomerase (epoxide-opening) (EC 5.3.99.9), encoded by 1624__SBML_DOTZSBML_DOT__peg_._1009 or 1624__SBML_DOTZSBML_DOT__peg_._230 or 1624__SBML_DOTZSBML_DOT__peg_._455 or 1624__SBML_DOTZSBML_DOT__peg_._910.

Cyanoamino acid metabolism
- (Z)-Phenylacetaldehyde oxime ⇌ H2O + Benzyl cyanide in the cytosol. (Z)-phenylacetaldehyde-oxime hydro-lyase (EC 4.99.1.7), encoded by 1624__SBML_DOTZSBML_DOT__peg_._1775.

Metabolism of xenobiotics by cytochrome P450
- NADH + H+ + Chloral hydrate ⇌ H2O + NAD + Trichloroethanol in the cytosol. Trichloroethanol:NAD+ oxidoreductase (EC 1.1.1.1), encoded by 1624__SBML_DOTZSBML_DOT__peg_._1445 or 1624__SBML_DOTZSBML_DOT__peg_._577.

Glycosphingolipid biosynthesis - ganglio series
- CMP-N-acetylneuraminate + GM3 ⇌ CMP + H+ + GD3 in the cytosol. CMP-N-acetylneuraminate:alpha-N-acetylneuraminyl-2,3-beta-D-galactoside alpha-2,8-N-acetylneuraminyltransferase (EC 2.4.99.8), encoded by 1624__SBML_DOTZSBML_DOT__peg_._836.
- H2O + GM1 ⇌ Galactose + GM2 in the cytosol. D-Galactosyl-N-acetyl-D-galactosaminyl-(N-acetylneuraminyl)-D- galactosyl-D-glucosylceramide galactohydrolase (EC 3.2.1.23), encoded by 1624__SBML_DOTZSBML_DOT__peg_._1546.

L-methionine salvage from L-homocysteine
- Homocysteine + S-Methyl-L-methionine ⇌ 2 L-Methionine + H+ in the cytosol. S-methylmethionine homocysteine transmethylase (EC 2.1.1.10), encoded by 1624__SBML_DOTZSBML_DOT__peg_._1921.

L-lysine biosynthesis V
- NADPH + H+ + N2-Acetyl-L-aminoadipyl-delta-phosphate → NADP + Phosphate + N2-Acetyl-L-aminoadipate semialdehyde in the cytosol. rxn04658 (EC 1.2.1.-), encoded by 1624__SBML_DOTZSBML_DOT__peg_._317.

Drug metabolism - other enzymes
- PRPP + 5-FU ⇌ PPi + 5-Fluorouridine monophosphate in the cytosol. 5-fluorouridine monophosphate:diphosphate phospho-alpha-D-ribosyl-transferase (EC 2.4.2.10), encoded by 1624__SBML_DOTZSBML_DOT__peg_._1389.
- H2O + H+ + 5'-Deoxy-5-fluorocytidine ⇌ NH3 + Doxifluridine in the cytosol. 5'-deoxy-5-fluorocytidine aminohydrolase (EC 3.5.4.5), encoded by 1624__SBML_DOTZSBML_DOT__peg_._839.

Styrene degradation
- H2O + Acrylamide → NH3 + Acrylate in the cytosol. AMID5 (EC 3.5.1.4), encoded by 1624__SBML_DOTZSBML_DOT__peg_._593.

C5-Branched dibasic acid metabolism
- CO2 + 2-Oxobutyrate ⇌ H+ + Methyloxaloacetate in the cytosol. methyloxaloacetate carboxy-lyase (2-oxobutanoate-forming) (EC 4.1.1.3), encoded by 1624__SBML_DOTZSBML_DOT__peg_._2068.

Tyrosine metabolism
- O2 + 2 p-hydroxyphenylpyruvate ⇌ 2 CO2 + 2 4-Hydroxyphenylacetate in the cytosol. 4-Hydroxyphenylpyruvate:oxygen oxidoreductase (decarboxylating) (EC 1.2.3.13), encoded by 1624__SBML_DOTZSBML_DOT__peg_._107 or 1624__SBML_DOTZSBML_DOT__peg_._2151.
- NAD + 3,4-Dihydroxyphenylethyleneglycol ⇌ NADH + H+ + 3,4-Dihydroxymandelaldehyde in the cytosol. 3,4-Dihydroxyphenylethyleneglycol:NAD+ oxidoreductase (EC 1.1.1.1), encoded by 1624__SBML_DOTZSBML_DOT__peg_._1445 or 1624__SBML_DOTZSBML_DOT__peg_._577.

sedoheptulose bisphosphate bypass
- ATP + Sedoheptulose7-phosphate ⇌ ADP + H+ + Sedoheptulose 1,7-bisphosphate in the cytosol. ATP:Sedoheptulose 7-phosphate 1-phosphotransferase (EC 2.7.1.11), encoded by 1624__SBML_DOTZSBML_DOT__peg_._734 or (1624__SBML_DOTZSBML_DOT__peg_._1225 or 1624__SBML_DOTZSBML_DOT__peg_._1714).

Polyketide sugar unit biosynthesis
- dTDP-4-amino-4,6-dideoxy-D-glucose ⇌ NH3 + dTDP-3-oxo-4,6-dideoxy-D-glucose in the cytosol. dTDP-4-amino-4,6-dideoxy-D-glucose ammonia-lyase(dTDP-3-oxo-4,6-dideoxy-D-glucose-forming) (EC 4.3.1.-), encoded by 1624__SBML_DOTZSBML_DOT__peg_._1660 or 1624__SBML_DOTZSBML_DOT__peg_._1661.

pentose phosphate pathway (oxidative branch) I
- NADP + D-glucose-6-phosphate ⇌ NADPH + H+ + 6-phospho-D-glucono-1-5-lactone in the cytosol. D-glucose-6-phosphate:NADP+ 1-oxidoreductase (EC 1.1.1.363, 1.1.1.49), encoded by 1624__SBML_DOTZSBML_DOT__peg_._1048.

2'-deoxymugineic acid phytosiderophore biosynthesis
- 3 S-Adenosyl-L-methionine ⇌ 4 H+ + 3 5-Methylthioadenosine + Nicotianamine in the cytosol. S-adenosyl-L-methionine:S-adenosyl-L-methionine 3-amino-3-carboxypropyltransferase (EC 2.5.1.43), encoded by 1624__SBML_DOTZSBML_DOT__peg_._1018.

superpathway of pentose and pentitol degradation
- D-Arabinonate ⇌ H2O + 2-Dehydro-3-deoxy-D-xylonate in the cytosol. D-Arabinonate hydro-lyase (EC 4.2.1.5), encoded by 1624__SBML_DOTZSBML_DOT__peg_._1229.

enterobacterial common antigen biosynthesis
- UDP-N-acetylglucosamine + Undecaprenylphosphate → UMP + Undecaprenyl diphospho N-acetyl-glucosamine in the cytosol. UDP-N-acetyl-D-glucosamine:undecaprenyl-phosphate N-acetyl-D-glucosamine phosphotransferase (EC 2.7.8.33), no gene assigned.

superpathway of ergosterol biosynthesis I
- NADP + 2 PPi + H+ + Supraene → NADPH + 2 Farnesyldiphosphate in the cytosol. Squalene synthase (EC 2.5.1.21), no gene assigned.

glycine betaine biosynthesis IV (from glycine)
- S-Adenosyl-homocysteine + H+ + BET → S-Adenosyl-L-methionine + Dimethylglycine in the cytosol. S-adenosyl-L-methionine:N,N-dimethylglycine N-methyltransferase (EC 2.1.1.-, 2.1.1.157, 2.1.1.161), no gene assigned.
- S-Adenosyl-homocysteine + H+ + Dimethylglycine → S-Adenosyl-L-methionine + Sarcosine in the cytosol. S-adenosyl-L-methionine:sarcosine N-methyltransferase (EC 2.1.1.-, 2.1.1.156, 2.1.1.157), no gene assigned.

L-leucine degradation I
- NAD + CoA + 4MOP → NADH + CO2 + Isovaleryl-CoA in the cytosol. 4-methyl-2-oxopentanoate:NAD+ oxidoreductase (CoA-mehtylpropanoylating) (EC 1.2.1.25), no gene assigned.

L-isoleucine degradation I
- NAD + CoA + 3MOP → NADH + CO2 + 2-Methylbutyryl-CoA in the cytosol. (S)-3-methyl-2-oxopentanoate:NAD+ 2-oxidoreductase (CoA-methylbutanoylating) (EC 1.2.1.-, 1.2.1.25), no gene assigned.